De Novo Triacylglycerol Biosynthesis TG(19:0/i-20:0/a-25:0) (SMP0033509, PW034411)

Organism: Homo sapiens
Category: Metabolite Pathway / Metabolic

Description:
A triglyceride (TG, triacylglycerol, TAG, or triacylglyceride) is an ester derived from glycerol and three fatty acids. Triglycerides are the main constituents of body fat in humans and other animals, as well as vegetable fat. They are also present in the blood to enable the bidirectional transference of adipose fat and blood glucose from the liver, and are a major component of human skin oils. (Wikipedia) De novo biosynthesis of triglycerides is also known as the phosphatidic acid pathway, and it is mainly associated with the liver and adipose tissue. All membrane-localized enzymes are coloured dark green in the image. First, dihydroxyacetone phosphate (or glycerone phosphate) from glycolysis is used by the cytosolic enzyme glycerol-3-phosphate dehydrogenase [NAD(+)] to synthesize sn-glycerol 3-phosphate. Second, the mitochondrial outer membrane enzyme glycerol-3-phosphate acyltransferase esterifies an acyl-group to the sn-1 position of sn-glycerol 3-phosphate to form 1-acyl-sn-glycerol 3-phosphate (lysophosphatidic acid or LPA). The next three steps are localized to the endoplasmic reticulum membrane. The enzyme 1-acyl-sn-glycerol-3-phosphate acyltransferase converts LPA into phosphatidic acid (1,2-diacyl-sn-glycerol 3-phosphate) by esterifying an acyl-group to the sn-2 position of the glycerol backbone. Next, magnesium-dependent phosphatidate phosphatase catalyzes the conversion of phosphatidic acid into diacylglycerol. Last, the enzyme diacylglycerol O-acyltransferase synthesizes triacylglycerol from diacylglycerol and a fatty acyl-CoA.

Steps:
1. NADH + Dihydroxyacetone phosphate + Hydrogen Ion => NAD + Glycerol 3-phosphate; enzyme: Glycerol-3-phosphate dehydrogenase [NAD(+)], cytoplasmic (GPD1)
2. Nonadecanoyl-CoA + Glycerol 3-phosphate => Coenzyme A + LPA(19:0/0:0); enzyme: Glycerol-3-phosphate acyltransferase 1, mitochondrial (GPAM)
3. Isoeicosanoyl-CoA + LPA(19:0/0:0) => Coenzyme A + PA(19:0/i-20:0); enzyme: 1-acyl-sn-glycerol-3-phosphate acyltransferase alpha (AGPAT1)
4. Water + PA(19:0/i-20:0) => DG(19:0/i-20:0/0:0) + Phosphate; enzyme: Phosphatidate phosphatase LPIN1 (LPIN1)
5. DG(19:0/i-20:0/0:0) + Anteisopentacosanoyl-CoA => Coenzyme A + TG(19:0/i-20:0/a-25:0); enzyme: Diacylglycerol O-acyltransferase 1 (DGAT1)

Linked pathways:
Glycolysis via Dihydroxyacetone phosphate

Proteins:
Glycerol-3-phosphate acyltransferase 1, mitochondrial (GPAM, Q9HCL2); Glycerol-3-phosphate dehydrogenase [NAD(+)], cytoplasmic (GPD1, P21695); 1-acyl-sn-glycerol-3-phosphate acyltransferase alpha (AGPAT1, Q99943); Diacylglycerol O-acyltransferase 1 (DGAT1, O75907); Phosphatidate phosphatase LPIN1 (LPIN1, Q14693)

Metabolites:
Anteisopentacosanoyl-CoA; Coenzyme A; DG(19:0/i-20:0/0:0); Dihydroxyacetone phosphate; Glycerol 3-phosphate; Hydrogen Ion; Isoeicosanoyl-CoA; LPA(19:0/0:0); NAD; NADH; Nonadecanoyl-CoA; PA(19:0/i-20:0); Phosphate; TG(19:0/i-20:0/a-25:0); Water

References:
PMID 18238778, PMID 21873652, PMID 16214399, PMID 8944226, PMID 24549054, PMID 7772607, PMID 14702039, PMID 17974005